A KEGG organism pathway
Organism: Virgibacillus necropolis (Prokaryotes > Bacteria > Bacilli > Virgibacillus)
Derived from the reference map by orthology, which does not show that the pathway is active here.

Reaction sequence 1
Step 1: Pyruvate => (S)-2-Acetolactate. (S)-2-Acetolactate + CO2 <=> 2 Pyruvate (R00226, EC 2.2.1.6). Catalysed by acetolactate synthase I/II/III large subunit: ilvB (CFK40_13885), CFK40_14695, CFK40_18815; acetolactate synthase I/III small subunit: CFK40_13880.
Step 2: (S)-2-Acetolactate <=> 3-Hydroxy-3-methyl-2-oxobutanoic acid (R05071, EC 1.1.1.86). Catalysed by ketol-acid reductoisomerase: CFK40_13875.
Step 3: 3-Hydroxy-3-methyl-2-oxobutanoic acid => (R)-2,3-Dihydroxy-3-methylbutanoate. (R)-2,3-Dihydroxy-3-methylbutanoate + NADP+ <=> 3-Hydroxy-3-methyl-2-oxobutanoic acid + NADPH + H+ (R04440, EC 1.1.1.86). Catalysed by ketol-acid reductoisomerase: CFK40_13875.
- Alternative to steps 2-3: (S)-2-Acetolactate => (R)-2,3-Dihydroxy-3-methylbutanoate. (R)-2,3-Dihydroxy-3-methylbutanoate + NADP+ <=> (S)-2-Acetolactate + NADPH + H+ (R04439, EC 1.1.1.86). Catalysed by ketol-acid reductoisomerase: CFK40_13875.
Step 4: (R)-2,3-Dihydroxy-3-methylbutanoate => 3-Methyl-2-oxobutanoic acid. (R)-2,3-Dihydroxy-3-methylbutanoate <=> 3-Methyl-2-oxobutanoic acid + H2O (R04441, EC 4.2.1.9). Catalysed by dihydroxy-acid dehydratase: ilvD (CFK40_13910).
Step 5: 3-Methyl-2-oxobutanoic acid <=> L-Valine. L-Valine + 2-Oxoglutarate <=> 3-Methyl-2-oxobutanoic acid + L-Glutamate (R01214, EC 2.6.1.42). Catalysed by branched-chain amino acid aminotransferase: CFK40_13935.
Step 6: New starting compound: 2-Oxobutanoate => (S)-2-Aceto-2-hydroxybutanoate. Pyruvate + 2-Oxobutanoate <=> (S)-2-Aceto-2-hydroxybutanoate + CO2 (R08648, EC 2.2.1.6). Catalysed by acetolactate synthase I/II/III large subunit: ilvB, CFK40_14695, CFK40_18815; acetolactate synthase I/III small subunit: CFK40_13880.
Step 7: (S)-2-Aceto-2-hydroxybutanoate <=> (R)-3-Hydroxy-3-methyl-2-oxopentanoate (R05069, EC 1.1.1.86). Catalysed by ketol-acid reductoisomerase: CFK40_13875.
Step 8: (R)-3-Hydroxy-3-methyl-2-oxopentanoate => (R)-2,3-Dihydroxy-3-methylpentanoate. (R)-2,3-Dihydroxy-3-methylpentanoate + NADP+ <=> (R)-3-Hydroxy-3-methyl-2-oxopentanoate + NADPH + H+ (R05068, EC 1.1.1.86). Catalysed by ketol-acid reductoisomerase: CFK40_13875.
Step 9: (R)-2,3-Dihydroxy-3-methylpentanoate => (S)-3-Methyl-2-oxopentanoic acid. (R)-2,3-Dihydroxy-3-methylpentanoate <=> (S)-3-Methyl-2-oxopentanoic acid + H2O (R05070, EC 4.2.1.9). Catalysed by dihydroxy-acid dehydratase: ilvD.
Step 10: (S)-3-Methyl-2-oxopentanoic acid <=> L-Isoleucine. L-Isoleucine + 2-Oxoglutarate <=> (S)-3-Methyl-2-oxopentanoic acid + L-Glutamate (R02199, EC 2.6.1.42). Catalysed by branched-chain amino acid aminotransferase: CFK40_13935.

Reaction sequence 2
Step 1: Oxaloacetate + Acetyl-CoA => Citrate. Citrate + CoA <=> Acetyl-CoA + H2O + Oxaloacetate (R00351, EC 2.3.3.1). Catalysed by citrate synthase: CFK40_08340, CFK40_11405.
Step 2: Citrate => Isocitrate. Citrate <=> cis-Aconitate + H2O (R01325, EC 4.2.1.3). Catalysed by aconitate hydratase: acnA (CFK40_11635), CFK40_13515. Then: Isocitrate <=> cis-Aconitate + H2O (R01900, EC 4.2.1.3). Catalysed by aconitate hydratase: acnA, CFK40_13515. Alternatively: Citrate <=> Isocitrate (R01324, EC 4.2.1.3). Catalysed by aconitate hydratase: acnA, CFK40_13515.
Step 3: Isocitrate => 2-Oxoglutarate. Isocitrate + NADP+ <=> Oxalosuccinate + NADPH + H+ (R01899, EC 1.1.1.42). Catalysed by isocitrate dehydrogenase: CFK40_08345. Then: Oxalosuccinate <=> 2-Oxoglutarate + CO2 (R00268, EC 1.1.1.42). Catalysed by isocitrate dehydrogenase: CFK40_08345. Alternatively: Isocitrate + NADP+ <=> 2-Oxoglutarate + CO2 + NADPH + H+ (R00267, EC 1.1.1.42). Catalysed by isocitrate dehydrogenase: CFK40_08345.

Reaction sequence 3
Step 1: 3-Methyl-2-oxobutanoic acid + Acetyl-CoA => alpha-Isopropylmalate. alpha-Isopropylmalate + CoA <=> Acetyl-CoA + 3-Methyl-2-oxobutanoic acid + H2O (R01213, EC 2.3.3.13). Catalysed by 2-isopropylmalate synthase: CFK40_13870.
Step 2: alpha-Isopropylmalate => (2R,3S)-3-Isopropylmalate. alpha-Isopropylmalate <=> 2-Isopropylmaleate + H2O (R03968, EC 4.2.1.33). Catalysed by 3-isopropylmalate/(R)-2-methylmalate dehydratase large subunit: leuC (CFK40_05490), leuC (CFK40_13860); 3-isopropylmalate/(R)-2-methylmalate dehydratase small subunit: leuD (CFK40_05485), leuD (CFK40_13855). Then: (2R,3S)-3-Isopropylmalate <=> 2-Isopropylmaleate + H2O (R04001, EC 4.2.1.33). Catalysed by 3-isopropylmalate/(R)-2-methylmalate dehydratase large subunit: leuC; 3-isopropylmalate/(R)-2-methylmalate dehydratase small subunit: leuD.
Step 3: (2R,3S)-3-Isopropylmalate => 4-Methyl-2-oxopentanoate. (2R,3S)-3-Isopropylmalate + NAD+ <=> (2S)-2-Isopropyl-3-oxosuccinate + NADH + H+ (R04426, EC 1.1.1.85). Catalysed by 3-isopropylmalate dehydrogenase: leuB (CFK40_13865). Then: 4-Methyl-2-oxopentanoate + CO2 <=> (2S)-2-Isopropyl-3-oxosuccinate (R01652). Non-enzymatic.

Reaction sequence 4
Step 1: L-Aspartate => 4-Phospho-L-aspartate. ATP + L-Aspartate <=> ADP + 4-Phospho-L-aspartate (R00480, EC 2.7.2.4). Catalysed by aspartate kinase: CFK40_12015, CFK40_13905, CFK40_14080.
Step 2: 4-Phospho-L-aspartate => L-Aspartate 4-semialdehyde. L-Aspartate 4-semialdehyde + Orthophosphate + NADP+ <=> 4-Phospho-L-aspartate + NADPH + H+ (R02291, EC 1.2.1.11). Catalysed by aspartate-semialdehyde dehydrogenase: CFK40_14085.
Step 3: L-Aspartate 4-semialdehyde => L-2,4-Diaminobutanoate. L-Glutamate + L-Aspartate 4-semialdehyde <=> 2-Oxoglutarate + L-2,4-Diaminobutanoate (R06977, EC 2.6.1.76). Catalysed by diaminobutyrate-2-oxoglutarate transaminase: ectB (CFK40_05420), CFK40_12450.
Step 4: L-2,4-Diaminobutanoate => N(gamma)-Acetyldiaminobutyrate. L-2,4-Diaminobutanoate + Acetyl-CoA <=> N(gamma)-Acetyldiaminobutyrate + CoA (R06978, EC 2.3.1.178). Catalysed by L-2,4-diaminobutyric acid acetyltransferase: ectA (CFK40_05415).
Step 5: N(gamma)-Acetyldiaminobutyrate => Ectoine. N(gamma)-Acetyldiaminobutyrate <=> H2O + Ectoine (R06979, EC 4.2.1.108). Catalysed by L-ectoine synthase: ectC (CFK40_05425).

Reaction sequence 5 (genes listed for only part of it)
Step 1: Pyruvate => (R)-2-Methylmalate. Reaction R07399. No gene is listed for this step.
Step 2: (R)-2-Methylmalate => 2-Methylmaleate. (R)-2-Methylmalate <=> 2-Methylmaleate + H2O (R03896, EC 4.2.1.35). Catalysed by 3-isopropylmalate/(R)-2-methylmalate dehydratase large subunit: leuC; 3-isopropylmalate/(R)-2-methylmalate dehydratase small subunit: leuD.
Step 3: 2-Methylmaleate => D-erythro-3-Methylmalate. 2-Methylmaleate + H2O <=> D-erythro-3-Methylmalate (R03898, EC 4.2.1.35). Catalysed by 3-isopropylmalate/(R)-2-methylmalate dehydratase large subunit: leuC; 3-isopropylmalate/(R)-2-methylmalate dehydratase small subunit: leuD.
Step 4: D-erythro-3-Methylmalate => 2-Oxobutanoate. 2-Oxobutanoate + CO2 + NADH + H+ <=> D-erythro-3-Methylmalate + NAD+ (R00994, EC 1.1.1.85). Catalysed by 3-isopropylmalate dehydrogenase: leuB.

Further reactions
- Links 2-Oxoglutarate + L-Phenylalanine and L-Glutamate + Phenylpyruvate. L-Phenylalanine + 2-Oxoglutarate <=> Phenylpyruvate + L-Glutamate (R00694, EC 2.6.1.1). Catalysed by aspartate aminotransferase: CFK40_11185.
- Links 2-Oxoglutarate + L-Tyrosine and L-Glutamate + 3-(4-Hydroxyphenyl)pyruvate. L-Tyrosine + 2-Oxoglutarate <=> 3-(4-Hydroxyphenyl)pyruvate + L-Glutamate (R00734, EC 2.6.1.1). Catalysed by aspartate aminotransferase: CFK40_11185.
- 2-Oxoglutarate => Succinyl-CoA. 2-Oxoglutarate + CoA + NAD+ <=> Succinyl-CoA + CO2 + NADH + H+ (R08549, EC 1.2.1.105). Catalysed by 2-oxoglutarate dehydrogenase E1 component: CFK40_17290; dihydrolipoyl dehydrogenase: lpdA (CFK40_04835), lpdA (CFK40_10010), lpdA (CFK40_13210); 2-oxoglutarate dehydrogenase E2 component (dihydrolipoamide succinyltransferase): CFK40_17285.
- 2-Oxoadipate => Glutaryl-CoA. 2-Oxoadipate + CoA + NAD+ <=> Glutaryl-CoA + CO2 + NADH + H+ (R01933, EC 1.2.1.-). Catalysed by dihydrolipoyl dehydrogenase: lpdA; 2-oxoglutarate dehydrogenase E2 component (dihydrolipoamide succinyltransferase): CFK40_17285.
- Pyruvate => Acetyl-CoA. Pyruvate + CoA + NAD+ <=> Acetyl-CoA + CO2 + NADH + H+ (R00209, EC 1.2.1.104). Catalysed by pyruvate dehydrogenase E1 component subunit alpha: pdhA (CFK40_13225); pyruvate dehydrogenase E1 component subunit beta: CFK40_13220; dihydrolipoyl dehydrogenase: lpdA; pyruvate dehydrogenase E2 component (dihydrolipoyllysine-residue acetyltransferase): CFK40_04830, CFK40_13215.
- 3-Methyl-2-oxobutanoic acid => 2-Methylpropanoyl-CoA. 3-Methyl-2-oxobutanoic acid + CoA + NAD+ <=> 2-Methylpropanoyl-CoA + CO2 + NADH + H+ (R01210, EC 1.2.1.25). Catalysed by 2-oxoisovalerate dehydrogenase E1 component subunit alpha: CFK40_10015; 2-oxoisovalerate dehydrogenase E1 component subunit beta: CFK40_10020; dihydrolipoyl dehydrogenase: lpdA; 2-oxoisovalerate dehydrogenase E2 component (dihydrolipoyl transacylase): CFK40_10025.
- 2-Oxobutanoate <=> (S)-2-Aminobutanoate. (S)-2-Aminobutanoate + 2-Oxoglutarate <=> 2-Oxobutanoate + L-Glutamate (R10991, EC 2.6.1.42). Catalysed by branched-chain amino acid aminotransferase: CFK40_13935.
- (S)-3-Methyl-2-oxopentanoic acid => (S)-2-Methylbutanoyl-CoA. (S)-3-Methyl-2-oxopentanoic acid + CoA + NAD+ <=> (S)-2-Methylbutanoyl-CoA + CO2 + NADH + H+ (R03171, EC 1.2.1.25). Catalysed by 2-oxoisovalerate dehydrogenase E1 component subunit alpha: CFK40_10015; 2-oxoisovalerate dehydrogenase E1 component subunit beta: CFK40_10020; dihydrolipoyl dehydrogenase: lpdA; 2-oxoisovalerate dehydrogenase E2 component (dihydrolipoyl transacylase): CFK40_10025.
- Oxaloacetate <=> L-Aspartate. L-Aspartate + 2-Oxoglutarate <=> Oxaloacetate + L-Glutamate (R00355, EC 2.6.1.1). Catalysed by aspartate aminotransferase: CFK40_11185.
- alpha-Isopropylmalate => (2R,3S)-3-Isopropylmalate. (2R,3S)-3-Isopropylmalate <=> alpha-Isopropylmalate (R10170, EC 4.2.1.33). Catalysed by 3-isopropylmalate/(R)-2-methylmalate dehydratase large subunit: leuC; 3-isopropylmalate/(R)-2-methylmalate dehydratase small subunit: leuD.
- (2R,3S)-3-Isopropylmalate => 4-Methyl-2-oxopentanoate. (2R,3S)-3-Isopropylmalate + NAD+ <=> 4-Methyl-2-oxopentanoate + CO2 + NADH + H+ (R10052, EC 1.1.1.85). Catalysed by 3-isopropylmalate dehydrogenase: leuB.
- 4-Methyl-2-oxopentanoate <=> L-Leucine. L-Leucine + 2-Oxoglutarate <=> 4-Methyl-2-oxopentanoate + L-Glutamate (R01090, EC 2.6.1.42). Catalysed by branched-chain amino acid aminotransferase: CFK40_13935.
- 4-Methyl-2-oxopentanoate => 3-Methylbutanoyl-CoA. 4-Methyl-2-oxopentanoate + CoA + NAD+ <=> 3-Methylbutanoyl-CoA + CO2 + NADH + H+ (R01651, EC 1.2.1.25). Catalysed by 2-oxoisovalerate dehydrogenase E1 component subunit alpha: CFK40_10015; 2-oxoisovalerate dehydrogenase E1 component subunit beta: CFK40_10020; dihydrolipoyl dehydrogenase: lpdA; 2-oxoisovalerate dehydrogenase E2 component (dihydrolipoyl transacylase): CFK40_10025.
- 2-(2'-Methylthio)ethylmalic acid <=> 3-(2'-Methylthio)ethylmalic acid (R08620, EC 4.2.1.170). Catalysed by 3-isopropylmalate/(R)-2-methylmalate dehydratase large subunit: leuC.
- Links 2-Oxo-5-methylthiopentanoic acid and Homomethionine. 2-Oxo-5-methylthiopentanoic acid + L-Amino acid <=> Homomethionine + 2-Oxo acid (R08622, EC 2.6.1.-). Catalysed by branched-chain amino acid aminotransferase: CFK40_13935.
- 2-(3'-Methylthio)propylmalic acid <=> 3-(3'-Methylthio)propylmalic acid (R08624, EC 4.2.1.170). Catalysed by 3-isopropylmalate/(R)-2-methylmalate dehydratase large subunit: leuC.
- Links 2-Oxo-6-methylthiohexanoic acid and Dihomomethionine. 2-Oxo-6-methylthiohexanoic acid + L-Amino acid <=> Dihomomethionine + 2-Oxo acid (R08626, EC 2.6.1.-). Catalysed by branched-chain amino acid aminotransferase: CFK40_13935.
- 2-(4'-Methylthio)butylmalic acid <=> 3-(4'-Methylthio)butylmalic acid (R08628, EC 4.2.1.170). Catalysed by 3-isopropylmalate/(R)-2-methylmalate dehydratase large subunit: leuC.
- 2-(5'-Methylthio)pentylmalic acid <=> 3-(5'-Methylthio)pentylmalic acid (R08634, EC 4.2.1.170). Catalysed by 3-isopropylmalate/(R)-2-methylmalate dehydratase large subunit: leuC.
- 2-(6'-Methylthio)hexylmalic acid <=> 3-(6'-Methylthio)hexylmalic acid (R08641, EC 4.2.1.170). Catalysed by 3-isopropylmalate/(R)-2-methylmalate dehydratase large subunit: leuC.
- 2-(7'-Methylthio)heptylmalic acid <=> 3-(7'-Methylthio)heptylmalic acid (R08645, EC 4.2.1.170). Catalysed by 3-isopropylmalate/(R)-2-methylmalate dehydratase large subunit: leuC.

Name of this pathway: 2-Oxocarboxylic acid metabolism - Virgibacillus necropolis
KEGG pathway vne01210
Class: Pathway map

Modules complete in this genome
- Valine/isoleucine biosynthesis, pyruvate => valine / 2-oxobutanoate => isoleucine (M00019)
- Ectoine biosynthesis, aspartate => ectoine (M00033)
- Citrate cycle, first carbon oxidation, oxaloacetate => 2-oxoglutarate (M00010)
- Citrate cycle, second carbon oxidation, 2-oxoglutarate => oxaloacetate (M00011)
- Leucine biosynthesis, 2-oxoisovalerate => 2-oxoisocaproate (M00432)
- Pyruvate oxidation, pyruvate => acetyl-CoA (M00307)
